One subsystem of ViNE_precursor (diCenzo-GC/ViNE_Reconstruction), a genome-scale metabolic model of an organism or community that the file does not name: 7 reactions and 14 genes.

reaction | equation | compartment | EC | gene rule | PMID
PROLINE-MULTI | Leave_ATP + Leave_PROTON + Leave_GLT + Leave_NADPH -> Leave_Pi + Leave_ADP + Leave_NADP + Leave_L-GLUTAMATE_GAMMA-SEMIALDEHYDE | C | - | Leave_MtrunA17Chr4g0008951 or Leave_MtrunA17Chr3g0112411 | -
PROLINE-MULTI | Root_ATP + Root_PROTON + Root_GLT + Root_NADPH -> Root_Pi + Root_ADP + Root_NADP + Root_L-GLUTAMATE_GAMMA-SEMIALDEHYDE | C | - | Root_MtrunA17Chr4g0008951 or Root_MtrunA17Chr3g0112411 | -
PROLINE-MULTI | NoduleI_PROTON + NoduleI_ATP + NoduleI_NADPH + NoduleI_GLT -> NoduleI_Pi + NoduleI_ADP + NoduleI_NADP + NoduleI_L-GLUTAMATE_GAMMA-SEMIALDEHYDE | C | - | NoduleI_MtrunA17Chr4g0008951 or NoduleI_MtrunA17Chr3g0112411 | -
PROLINE-MULTI | NoduleIId_PROTON + NoduleIId_ATP + NoduleIId_NADPH + NoduleIId_GLT -> NoduleIId_Pi + NoduleIId_ADP + NoduleIId_NADP + NoduleIId_L-GLUTAMATE_GAMMA-SEMIALDEHYDE | C | - | NoduleIId_MtrunA17Chr4g0008951 or NoduleIId_MtrunA17Chr3g0112411 | -
PROLINE-MULTI | NoduleIIp_PROTON + NoduleIIp_ATP + NoduleIIp_NADPH + NoduleIIp_GLT -> NoduleIIp_Pi + NoduleIIp_ADP + NoduleIIp_NADP + NoduleIIp_L-GLUTAMATE_GAMMA-SEMIALDEHYDE | C | - | NoduleIIp_MtrunA17Chr4g0008951 or NoduleIIp_MtrunA17Chr3g0112411 | -
PROLINE-MULTI | NoduleIZ_PROTON + NoduleIZ_ATP + NoduleIZ_NADPH + NoduleIZ_GLT -> NoduleIZ_Pi + NoduleIZ_ADP + NoduleIZ_NADP + NoduleIZ_L-GLUTAMATE_GAMMA-SEMIALDEHYDE | C | - | NoduleIZ_MtrunA17Chr4g0008951 or NoduleIZ_MtrunA17Chr3g0112411 | -
PROLINE-MULTI | NoduleIII_PROTON + NoduleIII_ATP + NoduleIII_NADPH + NoduleIII_GLT -> NoduleIII_Pi + NoduleIII_ADP + NoduleIII_NADP + NoduleIII_L-GLUTAMATE_GAMMA-SEMIALDEHYDE | C | - | NoduleIII_MtrunA17Chr4g0008951 or NoduleIII_MtrunA17Chr3g0112411 | -

Subsystem: proline biosynthesis III